A KEGG organism pathway
Organism: Aggregatibacter aphrophilus NJ8700 (Prokaryotes > Bacteria > other Gammaproteobacteria > Aggregatibacter)
Derived from the reference map by orthology, which does not show that the pathway is active here.

Genes
  NT05HA_1845: DNA mismatch repair protein MutS [K03555]
  NT05HA_0609: DNA mismatch repair protein MutL [K03572]
  NT05HA_0157: DNA mismatch repair endonuclease MutH [K03573]
  NT05HA_1086: DNA helicase II [K03657; EC 5.6.2.4]
  NT05HA_0766: exodeoxyribonuclease I [K01141; EC 3.1.11.1]
  NT05HA_1432: exodeoxyribonuclease VII, large subunit [K03601; EC 3.1.11.6]
  NT05HA_0729: exodeoxyribonuclease VII, small subunit [K03602; EC 3.1.11.6]
  NT05HA_1179: single-stranded-DNA-specific exonuclease RecJ [K07462; EC 3.1.-.-]
  NT05HA_2209: single-stranded DNA-binding protein (SSB) (Helix-destabilizingprotein) [K03111]
  NT05HA_1034: single-stranded DNA-binding protein (SSB) (Helix-destabilizingprotein) [K03111]
  NT05HA_0068: DNA polymerase III subunit alpha [K02337; EC 2.7.7.7]
  NT05HA_0052: DNA polymerase III, beta subunit [K02338; EC 2.7.7.7]
  NT05HA_0372: DNA polymerase III subunit tau [K02343; EC 2.7.7.7]
  NT05HA_2201: DNA polymerase III, delta subunit [K02340; EC 2.7.7.7]
  NT05HA_1528: DNA polymerase III subunit delta' [K02341; EC 2.7.7.7]
  NT05HA_0243: DNA polymerase III, epsilon subunit [K02342; EC 2.7.7.7]
  NT05HA_1232: DNA polymerase III subunit chi [K02339; EC 2.7.7.7]
  NT05HA_1332: DNA polymerase III subunit psi [K02344; EC 2.7.7.7]
  NT05HA_2331: DNA ligase, NAD-dependent [K01972; EC 6.5.1.2]
  NT05HA_2228: DNA adenine methylase [K06223; EC 2.1.1.72]

This pathway is Mismatch repair - Aggregatibacter aphrophilus NJ8700.
KEGG pathway aap03430
Class: Genetic Information Processing > Replication and repair
